Pathway: Homologous recombination - Pasteurella multocida subsp. multocida HN06
KEGG pathway pmv03440
Organism: Pasteurella multocida subsp. multocida HN06 (Prokaryotes > Bacteria > other Gammaproteobacteria > Pasteurella)
Genes are placed on KEGG's reference pathway by orthology. The organism may not use every step.
Class: Genetic Information Processing > Replication and repair

Homologous recombination (HR) is essential for the accurate repair of DNA double-strand breaks (DSBs), potentially lethal lesions. HR takes place in the late S-G2 phase of the cell cycle and involves the generation of a single-stranded region of DNA, followed by strand invasion, formation of a Holliday junction, DNA synthesis using the intact strand as a template, branch migration and resolution. It is investigated that RecA/Rad51 family proteins play a central role. The breast cancer susceptibility protein Brca2 and the RecQ helicase BLM (Bloom syndrome mutated) are tumor suppressors that maintain genome integrity, at least in part, through HR.

[Genes]
* recJ (PMCN06_1108): recombination protein J [K07462; EC 3.1.-.-]
* ssb (PMCN06_0051): single-stranded DNA-binding protein [K03111]
* ssb2 (PMCN06_1372): single-strand DNA-binding protein [K03111]
* ssb2 (PMCN06_1387): single-strand DNA-binding protein [K03111]
* ssb2 (PMCN06_2057): single-stranded DNA-binding protein [K03111]
* recF (PMCN06_0003): recombination protein F [K03629]
* recO (PMCN06_1505): DNA repair protein recO [K03584]
* recR (PMCN06_1093): recombination protein RecR [K06187]
* recA (PMCN06_1554): recombinase A [K03553]
* polA (PMCN06_0163): DNA polymerase I [K02335; EC 2.7.7.7]
* ruvA (PMCN06_0253): Holliday junction DNA helicase motor protein [K03550]
* ruvB (PMCN06_0254): Holliday junction DNA helicase B [K03551; EC 5.6.2.4]
* ruvC (PMCN06_0252): Holliday junction resolvase [K01159; EC 3.1.21.10]
* recG (PMCN06_0315): ATP-dependent DNA helicase RecG [K03655; EC 5.6.2.4]
* recB (PMCN06_0542): exodeoxyribonuclease V beta subunit [K03582; EC 3.1.11.5]
* recC (PMCN06_0270): exodeoxyribonuclease V gamma subunit [K03583; EC 3.1.11.5]
* recD (PMCN06_0543): exodeoxyribonuclease V alpha subunit [K03581; EC 3.1.11.5]
* dnaE (PMCN06_1277): DNA polymerase III subunit alpha [K02337; EC 2.7.7.7]
* dnaN (PMCN06_0002): DNA polymerase III subunit beta [K02338; EC 2.7.7.7]
* dnaX (PMCN06_0383): DNA polymerase III subunits gamma and tau [K02343; EC 2.7.7.7]
* holA (PMCN06_2247): DNA polymerase III subunit delta [K02340; EC 2.7.7.7]
* holB (PMCN06_2184): DNA polymerase III subunit delta' [K02341; EC 2.7.7.7]
* dnaQ (PMCN06_1197): DNA polymerase III subunit epsilon [K02342; EC 2.7.7.7]
* holC (PMCN06_0894): DNA polymerase III subunit chi [K02339; EC 2.7.7.7]
* holD (PMCN06_0272): DNA polymerase III subunit psi [K02344; EC 2.7.7.7]
* priA (PMCN06_0027): primosome assembly protein PriA [K04066; EC 5.6.2.4]
* priB (PMCN06_2284): primosomal replication protein N [K02686]
* PMCN06_0240: hypothetical protein [K04067]
